Lactobacillus sp. wkB8 (Tjmoutinho/Lactobacillus): Galactose metabolism
Organism: Lactobacillus sp. wkB8
11 reactions and 15 genes.
The model file names no subsystems; reactions are grouped by the subsystem or pathway that their identifiers have in BiGG, VMH, KEGG or MetaCyc, so a group may be only a fragment of its pathway.

- UDP-glucose ⇌ UDP-galactose in the cytosol. UDPglucose 4-epimerase (EC 5.1.3.2), encoded by 1545702_._3_._peg_._389.
- UTP + D-Galactose 1-phosphate ⇌ PPi + UDP-galactose in the cytosol. UTP:alpha-D-galactose-1-phosphate uridylyltransferase (EC 2.7.7.10), encoded by 1545702_._3_._peg_._1283 or 1545702_._3_._peg_._213.
- H2O + Sucrose → D-Glucose + D-Fructose in the cytosol. sucrose glucohydrolase (EC 3.2.1.10, 3.2.1.20, 3.2.1.48), encoded by 1545702_._3_._peg_._116 or 1545702_._3_._peg_._1676.
- 6-Phospho-D-galactose ⇌ D-Tagatose 6-phosphate in the cytosol. D-Galactose 6-phosphate ketol-isomerase (EC 5.3.1.26), encoded by 1545702_._3_._peg_._418 or 1545702_._3_._peg_._419.
- UTP + D-Tagatose 6-phosphate ⇌ UDP + H+ + D-Tagatose 1,6-biphosphate in the cytosol. UTP:D-Tagatose 6-phosphate 1-phosphotransferase (EC 2.7.1.11), encoded by 1545702_._3_._peg_._1753 or 1545702_._3_._peg_._1754.
- CTP + D-Tagatose 6-phosphate ⇌ H+ + CDP + D-Tagatose 1,6-biphosphate in the cytosol. CTP:D-Tagatose 6-phosphate 1-phosphotransferase (EC 2.7.1.11), encoded by 1545702_._3_._peg_._1753 or 1545702_._3_._peg_._1754.
- ATP + D-Tagatose 6-phosphate ⇌ ADP + H+ + D-Tagatose 1,6-biphosphate in the cytosol. ATP:D-tagatose-6-phosphate 1-phosphotransferase (EC 2.7.1.11, 2.7.1.144, 2.7.1.56), encoded by 1545702_._3_._peg_._1516 or 1545702_._3_._peg_._845 or (1545702_._3_._peg_._1753 or 1545702_._3_._peg_._1754) or 1545702_._3_._peg_._1284.
- ITP + D-Tagatose 6-phosphate ⇌ H+ + IDP + D-Tagatose 1,6-biphosphate in the cytosol. ITP:D-Tagatose 6-phosphate 1-phosphotransferase (EC 2.7.1.11), encoded by 1545702_._3_._peg_._1753 or 1545702_._3_._peg_._1754.
- D-Tagatose 1,6-biphosphate ⇌ Glycerone-phosphate + Glyceraldehyde3-phosphate in the cytosol. D-tagatose 1,6-bisphosphate D-glyceraldehyde-3-phosphate-lyase (glycerone-phosphate-forming) (EC 4.1.2.40), encoded by 1545702_._3_._peg_._430.
- NAD + Galactitol 1-phosphate ⇌ NADH + H+ + D-Tagatose 6-phosphate in the cytosol. Galactitol-1-phosphate:NAD oxidoreductase (EC 1.1.1.-, 1.1.1.251), encoded by (1545702_._3_._peg_._198 or 1545702_._3_._peg_._67) or (1545702_._3_._peg_._198 or 1545702_._3_._peg_._67).
- ATP + Galactose ⇌ ADP + H+ + D-Galactose 1-phosphate in the cytosol. ATP:D-galactose 1-phosphotransferase (EC 2.7.1.6), encoded by 1545702_._3_._peg_._1284.